Pathway: Flagellar assembly - Shigella sp. PIB
KEGG pathway shig02040
Organism: Shigella sp. PIB (Prokaryotes > Bacteria > Enterobacteria > Shigella)
The steps and any description are KEGG's general ones. This genome's genes are matched to them by orthology.
Only part of this genome's gene assignments is listed here.
Class: Cellular Processes > Cell motility

## Genes
flgB (LXH19_13320): flagellar basal-body rod protein FlgB [K02387]
flgC (LXH19_13315): flagellar basal-body rod protein FlgC [K02388]
flgD (LXH19_13310): flagellar basal-body rod modification protein FlgD [K02389]
flgE (LXH19_13305): flagellar hook protein FlgE [K02390]
flgF (LXH19_13300): flagellar basal-body rod protein FlgF [K02391]
flgG (LXH19_13295): flagellar basal-body rod protein FlgG [K02392]
flgH (LXH19_13290): flagellar L-ring protein FlgH [K02393]
flgI (LXH19_13285): flagellar P-ring protein FlgI [K02394]
flgJ (LXH19_13280): peptidoglycan hydrolase FlgJ [K02395]
flgK (LXH19_13275): flagellar hook-associated protein 1 [K02396]
flgL (LXH19_13270): flagellar hook-associated protein 3 FlgL [K02397]
flgM (LXH19_13330): negative regulator of flagellin synthesis FlgM [K02398]
flgN (LXH19_13335): flagellar biosynthesis protein FlgN [K02399]
flhA (LXH19_09545): flagellar biosynthesis protein FlhA [K02400]
flhB (LXH19_09540): flagellar biosynthesis protein FlhB [K02401]
flhC (LXH19_09485): flagellar transcriptional activator FlhC [K02402]
flhD (LXH19_09480): flagellar transcriptional activator FlhD [K02403]
fliA (LXH19_09335): RNA polymerase sigma factor FliA [K02405]
fliD (LXH19_09325): flagellar hook-associated protein 2 [K02407]
fliE (LXH19_09275): flagellar hook-basal body complex protein FliE [K02408]
fliF (LXH19_09270): flagellar M-ring protein FliF [K02409]
fliG (LXH19_09265): flagellar motor switch protein FliG [K02410]
fliH (LXH19_09260): flagellar assembly protein FliH [K02411]
fliI (LXH19_09255): flagellum-specific ATP synthase [K02412; EC 7.4.2.8]
fliJ (LXH19_09250): flagellar protein FliJ [K02413]
fliK (LXH19_09245): flagellar hook-length control protein FliK [K02414]
fliL (LXH19_09240): flagellar protein FliL [K02415]
fliM (LXH19_09235): flagellar motor switch protein FliM [K02416]
fliN (LXH19_09230): flagellar motor switch protein FliN [K02417]
fliO (LXH19_09225): flagellar protein FliO/FliZ [K02418]
fliP (LXH19_09220): flagellar biosynthesis protein FliP [K02419]
fliQ (LXH19_09215): flagellar biosynthesis protein FliQ [K02420]
fliR (LXH19_09210): flagellar biosynthesis protein FliR [K02421]
fliS (LXH19_09320): flagellar secretion chaperone FliS [K02422]
fliT (LXH19_09315): flagellar protein FliT [K02423]
tcyJ (LXH19_09345): L-cystine transport system substrate-binding protein [K02424]
motA (LXH19_09490): chemotaxis protein MotA [K02556]
motB (LXH19_09495): chemotaxis protein MotB [K02557]
lafU (LXH19_17510): chemotaxis protein MotB [K02557]
rpoD (LXH19_03355): RNA polymerase primary sigma factor [K03086]
rpoN (LXH19_02700): RNA polymerase sigma-54 factor [K03092]
flhe (LXH19_09550): flagellar protein FlhE [K03516]
